Pathway: O-Antigen nucleotide sugar biosynthesis - Methanothermobacter sp. CaT2
KEGG pathway metc00541
Organism: Methanothermobacter sp. CaT2 (Prokaryotes > Archaea > Methanobacteriota > Methanothermobacter)
The steps and any description are KEGG's general ones. This genome's genes are matched to them by orthology.
Class: Metabolism > Glycan biosynthesis and metabolism

[dTDP-L-Rha biosynthesis, Glc-1P => dTDP-L-Rha (module M00793, complete in this genome)]
(1) D-Glucose 1-phosphate => dTDP-glucose. dTTP + D-Glucose 1-phosphate <=> Diphosphate + dTDP-glucose (R02328, EC 2.7.7.24). Catalysed by glucose-1-phosphate thymidylyltransferase: MTCT_1633; UDP-N-acetylglucosamine diphosphorylase / glucose-1-phosphate thymidylyltransferase / UDP-N-acetylgalactosamine diphosphorylase / glucosamine-1-phosphate N-acetyltransferase / galactosamine-1-phosphate N-acetyltransferase: MTCT_1448.
(2) dTDP-glucose => dTDP-4-oxo-6-deoxy-D-glucose. dTDP-glucose <=> dTDP-4-oxo-6-deoxy-D-glucose + H2O (R06513, EC 4.2.1.46). Catalysed by dTDP-glucose 4,6-dehydratase: MTCT_1631.
(3) dTDP-4-oxo-6-deoxy-D-glucose <=> dTDP-4-dehydro-beta-L-rhamnose (R06514, EC 5.1.3.13). Catalysed by dTDP-4-dehydrorhamnose 3,5-epimerase: MTCT_1632.
(4) dTDP-4-dehydro-beta-L-rhamnose => dTDP-L-rhamnose. dTDP-L-rhamnose + NADP+ <=> dTDP-4-dehydro-beta-L-rhamnose + NADPH + H+ (R02777, EC 1.1.1.133). Catalysed by dTDP-4-dehydrorhamnose reductase: MTCT_1634.

[UDP-ManNAcA biosynthesis, UDP-GlcNAc => UDP-ManNAcA (module M01014, complete in this genome)]
(1) UDP-N-acetyl-alpha-D-glucosamine <=> UDP-N-acetyl-D-mannosamine (R00420, EC 5.1.3.14). Catalysed by UDP-N-acetylglucosamine 2-epimerase (non-hydrolysing): MTCT_0751.
(2) UDP-N-acetyl-D-mannosamine => UDP-N-acetyl-D-mannosaminouronate. UDP-N-acetyl-D-mannosamine + 2 NAD+ + H2O <=> UDP-N-acetyl-D-mannosaminouronate + 2 NADH + 2 H+ (R03317, EC 1.1.1.336). Catalysed by UDP-N-acetyl-D-mannosaminuronic acid dehydrogenase: MTCT_0750.

[UDP-GalNAcA biosynthesis, UDP-GlcNAc => UDP-GalNAcA (module M01036, partly present)]
(1) UDP-N-acetyl-alpha-D-glucosamine => UDP-N-acetyl-2-amino-2-deoxy-D-glucuronate. Reaction R00421. No gene is listed for this step.
(2) UDP-N-acetyl-2-amino-2-deoxy-D-glucuronate <=> UDP-N-acetyl-D-galactosaminuronic acid (R08706, EC 5.1.3.45). Catalysed by UDP-N-acetylglucosamine/UDP-N-acetyl-alpha-D-glucosaminouronate 4-epimerase: MTCT_0325.
(3) From the substrate of step 1: UDP-N-acetyl-alpha-D-glucosamine <=> UDP-N-acetyl-D-galactosamine (R00418, EC 5.1.3.7). Catalysed by UDP-N-acetylglucosamine/UDP-N-acetyl-alpha-D-glucosaminouronate 4-epimerase: MTCT_0325.
(4) UDP-N-acetyl-D-galactosamine => UDP-N-acetyl-D-galactosaminuronic acid. Reaction R06894. No gene is listed for this step.

[Further reactions]
- D-Mannose 1-phosphate <=> GDP-mannose. GTP + D-Mannose 1-phosphate <=> Diphosphate + GDP-mannose (R00885, EC 2.7.7.13). Catalysed by mannose-1-phosphate guanylyltransferase: MTCT_1605.
- D-Glucose 1-phosphate <=> UDP-glucose. UTP + D-Glucose 1-phosphate <=> Diphosphate + UDP-glucose (R00289, EC 2.7.7.9). Catalysed by UTP--glucose-1-phosphate uridylyltransferase: MTCT_0562.
- N-Acetyl-alpha-D-glucosamine 1-phosphate => UDP-N-acetyl-alpha-D-glucosamine. UTP + N-Acetyl-alpha-D-glucosamine 1-phosphate <=> Diphosphate + UDP-N-acetyl-alpha-D-glucosamine (R00416, EC 2.7.7.23). Catalysed by UDP-N-acetylglucosamine diphosphorylase / glucose-1-phosphate thymidylyltransferase / UDP-N-acetylgalactosamine diphosphorylase / glucosamine-1-phosphate N-acetyltransferase / galactosamine-1-phosphate N-acetyltransferase: MTCT_1448.

[Modules complete in this genome]
- dTDP-L-Rha biosynthesis, Glc-1P => dTDP-L-Rha (M00793)
- UDP-ManNAcA biosynthesis, UDP-GlcNAc => UDP-ManNAcA (M01014)
